CoA synthesis in Methanosphaera stadtmanae DSM 3091
Subsystem of AGORA 1.03 Methanosphaera stadtmanae DSM 3091, a genome-scale metabolic model of Methanosphaera stadtmanae DSM 3091. It holds 8 reactions and 6 genes.

1. acyl-carrier protein synthase (ACPS1), EC 2.7.8.7
   apoprotein + CoA → acyl carrier protein + H+ + adenosine 3,5-bismonophosphate(4-)  (cytosol)

2. 2 dehydropantoate 2 reductase (DPRr)
   2-Dehydropantoate + H+ + NADPH ⇌ NADP+ + (R)-Pantoate  (cytosol)
   Genes: g.948.peg.1335 or g.948.peg.226

3. Pantothenate Kinase (PNTK), EC 2.7.1.33
   ATP + (R)-Pantothenate → D-4-Phosphopantothenate + ADP + H+  (cytosol)
   Genes: g.948.peg.405

4. Phosphopantothenate-Cysteine Ligase (PPNCL3), EC 6.3.2, 6.3.2.5
   D-4-Phosphopantothenate + ATP + L-cysteine → N-((R)-4-Phosphopantothenoyl)-L-cysteine + AMP + H+ + Diphosphate  (cytosol)
   Genes: g.948.peg.526

5. Phosphopantothenoylcysteine Decarboxylase (PPCDC), EC 4.1.1.36
   N-((R)-4-Phosphopantothenoyl)-L-cysteine + H+ → CO2 + Pantetheine 4-phosphate  (cytosol)
   Genes: g.948.peg.526 and g.948.peg.526

6. Phosphopantetheine Adenylyltransferase (Ec 2.7.7.3) (PTPAT)
   ATP + H+ + Pantetheine 4-phosphate → Dephospho-CoA + Diphosphate  (cytosol)
   Genes: g.948.peg.210

7. Dephospho Coenzyme A Kinase (DPCOAK), EC 2.7.1.24
   ATP + Dephospho-CoA → ADP + CoA + H+  (cytosol)
   Genes: g.948.peg.1500

8. (R)-4-Phosphopantothenate:L-Cysteine Ligase Ec:6.3.2.5 (r0671)
   D-4-Phosphopantothenate + CTP + L-cysteine → N-((R)-4-Phosphopantothenoyl)-L-cysteine + CMP + H+ + Diphosphate  (cytosol)
   Genes: g.948.peg.526